Reactions with no subsystem in Planctomyces brasiliensis (strain ATCC 49424 / DSM 5305 / JCM 21570 / NBRC 103401 / IFAM 1448) (part 6 of 6)
Subsystem of Path2Models BMID000000140993, a genome-scale metabolic model of Planctomyces brasiliensis (strain ATCC 49424 / DSM 5305 / JCM 21570 / NBRC 103401 / IFAM 1448). It holds 759 reactions and 626 genes.

652. MNXR38070_i, EC 3.1.6.2
   H2O + 3-β-hydroxyandrost-5-en-17-one 3-sulfate ⇌ 3 H(+) + dehydroepiandrosterone + sulfate  (intracellular)
   Genes: MetaCyc_GH5Q_3011_MONOMER or MetaCyc_GH5Q_3193_MONOMER

653. aryl-sulfate sulfohydrolase, EC 3.1.6.1
   H(+) + phenol + sulfate ⇌ aryl sulfate + H2O  (intracellular)
   Genes: MetaCyc_GH5Q_80_MONOMER or MetaCyc_GH5Q_431_MONOMER or MetaCyc_GH5Q_1100_MONOMER or MetaCyc_GH5Q_1275_MONOMER or MetaCyc_GH5Q_1383_MONOMER or MetaCyc_GH5Q_1570_MONOMER or MetaCyc_GH5Q_1616_MONOMER or MetaCyc_GH5Q_1630_MONOMER or MetaCyc_GH5Q_1688_MONOMER or MetaCyc_GH5Q_1730_MONOMER or MetaCyc_GH5Q_1854_MONOMER or MetaCyc_GH5Q_2436_MONOMER or MetaCyc_GH5Q_2437_MONOMER or MetaCyc_GH5Q_2697_MONOMER or MetaCyc_GH5Q_2920_MONOMER or MetaCyc_GH5Q_3007_MONOMER or MetaCyc_GH5Q_3124_MONOMER or MetaCyc_GH5Q_3131_MONOMER or MetaCyc_GH5Q_3204_MONOMER or MetaCyc_GH5Q_3209_MONOMER or MetaCyc_GH5Q_3210_MONOMER or MetaCyc_GH5Q_3247_MONOMER or MetaCyc_GH5Q_3250_MONOMER or MetaCyc_GH5Q_3256_MONOMER or MetaCyc_GH5Q_3257_MONOMER or MetaCyc_GH5Q_3279_MONOMER or MetaCyc_GH5Q_3346_MONOMER or MetaCyc_GH5Q_3487_MONOMER or MetaCyc_GH5Q_3504_MONOMER or MetaCyc_GH5Q_3797_MONOMER or MetaCyc_GH5Q_3851_MONOMER or MetaCyc_GH5Q_3902_MONOMER or MetaCyc_GH5Q_3904_MONOMER or MetaCyc_GH5Q_3905_MONOMER or MetaCyc_GH5Q_3906_MONOMER or MetaCyc_GH5Q_3939_MONOMER or MetaCyc_GH5Q_3973_MONOMER or MetaCyc_GH5Q_3979_MONOMER or MetaCyc_GH5Q_3981_MONOMER or MetaCyc_GH5Q_4140_MONOMER or MetaCyc_GH5Q_4314_MONOMER or MetaCyc_GH5Q_4805_MONOMER or MetaCyc_GH5Q_1531_MONOMER or MetaCyc_GH5Q_3010_MONOMER or MetaCyc_GH5Q_3798_MONOMER or MetaCyc_GH5Q_3822_MONOMER

654. Choline sulfate sulfohydrolase, EC 3.1.6.6
   H(+) + sulfate + choline ⇌ choline sulfate + H2O  (intracellular)
   Genes: MetaCyc_GH5Q_3006_MONOMER

655. MNXR52185_i, EC 3.1.6.13
   H2O + [dermatan-sulfate]-2-O-sulfo-α-L-iduronate ⇌ 2 H(+) + [dermatan]-α-L-iduronate + sulfate  (intracellular)
   Genes: MetaCyc_GH5Q_1728_MONOMER or MetaCyc_GH5Q_1729_MONOMER or MetaCyc_GH5Q_2123_MONOMER or MetaCyc_GH5Q_2388_MONOMER or MetaCyc_GH5Q_3212_MONOMER or MetaCyc_GH5Q_3249_MONOMER or MetaCyc_GH5Q_3253_MONOMER or MetaCyc_GH5Q_3345_MONOMER or MetaCyc_GH5Q_3933_MONOMER or MetaCyc_GH5Q_4028_MONOMER

656. MNXR49055_i, EC 3.1.6.13
   H2O + [heparan-sulfate]-2-O-sulfo-α-L-iduronate ⇌ H(+) + sulfate + [heparan-sulfate]-α-L-iduronate  (intracellular)
   Genes: MetaCyc_GH5Q_1728_MONOMER or MetaCyc_GH5Q_1729_MONOMER or MetaCyc_GH5Q_2123_MONOMER or MetaCyc_GH5Q_2388_MONOMER or MetaCyc_GH5Q_3212_MONOMER or MetaCyc_GH5Q_3249_MONOMER or MetaCyc_GH5Q_3253_MONOMER or MetaCyc_GH5Q_3345_MONOMER or MetaCyc_GH5Q_3933_MONOMER or MetaCyc_GH5Q_4028_MONOMER

657. MNXR61671_i, EC 3.1.6.14
   H(+) + sulfate + heparin glucosamine ⇌ [heparan sulfate]-α-N-acetyl-D-glucosamine-6-O-sulfate + H2O  (intracellular)
   Genes: MetaCyc_GH5Q_831_MONOMER or MetaCyc_GH5Q_3438_MONOMER

658. MNXR49485_i, EC 3.1.6.14
   H2O + [keratan sulfate]-α-N-acetyl-D-glucosamine-6-O-sulfate ⇌ H(+) + sulfate + [keratan sulfate]-α-N-acetyl-D-glucosamine  (intracellular)
   Genes: MetaCyc_GH5Q_831_MONOMER or MetaCyc_GH5Q_3438_MONOMER

659. MNXR21566_i, EC 3.1.6.4
   H(+) + [keratan]-galactose + sulfate ⇌ [keratan]-galactose 6'-sulfate + H2O  (intracellular)
   Genes: MetaCyc_GH5Q_641_MONOMER or MetaCyc_GH5Q_905_MONOMER or MetaCyc_GH5Q_1085_MONOMER or MetaCyc_GH5Q_1636_MONOMER or MetaCyc_GH5Q_1699_MONOMER or MetaCyc_GH5Q_1703_MONOMER or MetaCyc_GH5Q_2208_MONOMER or MetaCyc_GH5Q_2721_MONOMER or MetaCyc_GH5Q_2779_MONOMER or MetaCyc_GH5Q_3012_MONOMER or MetaCyc_GH5Q_3172_MONOMER or MetaCyc_GH5Q_3336_MONOMER or MetaCyc_GH5Q_3963_MONOMER or MetaCyc_GH5Q_3980_MONOMER or MetaCyc_GH5Q_4102_MONOMER or MetaCyc_GH5Q_4202_MONOMER or MetaCyc_GH5Q_4205_MONOMER or MetaCyc_GH5Q_4278_MONOMER or MetaCyc_GH5Q_4353_MONOMER or MetaCyc_GH5Q_4701_MONOMER

660. MNXR61477_i, EC 3.8.1.10, 3.8.1.2
   H2O + an (S)-2-haloacid ⇌ (R)-2-hydroxyacid + halide  (intracellular)
   Genes: MetaCyc_GH5Q_663_MONOMER or MetaCyc_GH5Q_1637_MONOMER or MetaCyc_GH5Q_2366_MONOMER

661. MNXR9196_i, EC 5.4.99.19
   a 16S rRNA pseudouridine516 ⇌ a 16S rRNA uridine516  (intracellular)
   Genes: MetaCyc_GH5Q_4581_MONOMER

662. MNXR24206_i, EC 2.7.7.-
   an insertion sequence element IS30 ⇌ an insertion sequence IS30 with integrated transposon  (intracellular)
   Genes: MetaCyc_GH5Q_45_MONOMER or MetaCyc_GH5Q_181_MONOMER or MetaCyc_GH5Q_918_MONOMER or MetaCyc_GH5Q_991_MONOMER or MetaCyc_GH5Q_1107_MONOMER or MetaCyc_GH5Q_1977_MONOMER or MetaCyc_GH5Q_1979_MONOMER or MetaCyc_GH5Q_2826_MONOMER or MetaCyc_GH5Q_3918_MONOMER or MetaCyc_GH5Q_4539_MONOMER

663. MNXR19964_i, EC 3.5.1.98
   N(6)-acetyl-L-lysine zwitterion + a deacetylated histone ⇌ an acetylated histone  (intracellular)
   Genes: MetaCyc_GH5Q_84_MONOMER

664. MNXR63871_i
   ADP + single-stranded DNA + phosphate ⇌ a supercoiled duplex DNA + ATP  (intracellular)
   Genes: MetaCyc_GH5Q_575_MONOMER or MetaCyc_GH5Q_1155_MONOMER or MetaCyc_GH5Q_1974_MONOMER or MetaCyc_GH5Q_2444_MONOMER or MetaCyc_GH5Q_4005_MONOMER

665. MNXR24228_i, EC 3.5.1.28
   GlcNAc-1,6-anhMurNAc-L-Ala-γ-D-Glu-DAP-D-Ala + H2O ⇌ N-acetyl-β-D-glucosamine(anhydrous)-N-acetylmuramate + L-alanyl-gamma-D-glutamyl-meso-diaminopimelate-D-alanine  (intracellular)
   Genes: MetaCyc_GH5Q_49_MONOMER

666. MNXR20822_i, EC 2.3.1.-
   a (R)-3-hydroxycerotoyl-[acp] ⇌ a trans-hexacos-2-enoyl-[acp] + H2O  (intracellular)

667. MNXR61727_i, EC 3.2.1.8
   H2O + a (1→4)-β-D-xylan ⇌ xylotetraose  (intracellular)
   Genes: MetaCyc_GH5Q_2190_MONOMER

668. MNXR61705_i, EC 3.2.1.37
   H2O + xylotetraose ⇌ beta-D-xylose  (intracellular)

669. MNXR21182_i
   4 H2O + 2 a peptidoglycan dimer (mycobacteria) ⇌ H(+) + a peptidoglycan with D,D cross-links (mycobacteria) + 4 D-alanine zwitterion + ω, mono-trans,octa-cis-decaprenyl diphosphate  (intracellular)

670. MNXR21372_i, EC 2.4.1.-
   H(+) + ω, mono-trans,octa-cis-decaprenyl diphosphate + a peptidoglycan dimer (mycobacteria) ⇌ 2 N-acetylglucosamine--N-acetylmuramyl-(pentapeptide) pyrophosphoryl-decaprenol  (intracellular)

671. MNXR62270_i, EC 2.4.1.227
   H(+) + N-acetylglucosamine--N-acetylmuramyl-(pentapeptide) pyrophosphoryl-decaprenol + UDP ⇌ N-acetylmuramoyl-pentapeptide-diphospho-decaprenol + UDP-N-acetyl-alpha-D-glucosamine(2-)  (intracellular)
   Genes: MetaCyc_GH5Q_2806_MONOMER

672. MNXR62269_i, EC 2.7.8.-
   UDP-N-acetylmuramoyl-L-alanyl-D-glutamyl-6-carboxy-L-lysyl-D-alanyl-D-alanine + trans,octacis-decaprenyl phosphate ⇌ N-acetylmuramoyl-pentapeptide-diphospho-decaprenol + UMP(2-)  (intracellular)
   Genes: MetaCyc_GH5Q_4696_MONOMER

673. MNXR37391_i, EC 2.7.8.13
   ditrans,octacis-undecaprenyl phosphate + UDP-N-acetylmuramoyl-L-alanyl-γ-D-glutamyl-L-lysyl-D-alanine ⇌ N-acetylmuramoyl-L-alanyl-γ-D-glutamyl-L-lysyl- D-alanyl-diphosphoundecaprenol + UMP(2-)  (intracellular)
   Genes: MetaCyc_GH5Q_4696_MONOMER

674. MNXR62354_i, EC 2.4.1.227
   H(+) + N-acetylmuramoyl-L-alanyl-D-glutamyl-L-lysyl-D-alanine-diphosphoundecaprenyl-N-acetylglucosamine + UDP ⇌ N-acetylmuramoyl-L-alanyl-γ-D-glutamyl-L-lysyl- D-alanyl-diphosphoundecaprenol + UDP-N-acetyl-alpha-D-glucosamine(2-)  (intracellular)
   Genes: MetaCyc_GH5Q_2806_MONOMER

675. MNXR36198_i, EC 2.7.8.13
   UDP-N-acetylmuramoyl-L-alanyl-gamma-D-glutamyl-L-lysyl-D-alanyl-D-alanine(3-) + ditrans,octacis-undecaprenyl phosphate ⇌ undecaprenyldiphosphonato-N-acetylmuramoyl-L-alanyl-D-gamma-glutamyl-L-lysyl-D-alanyl-D-alanine + UMP(2-)  (intracellular)
   Genes: MetaCyc_GH5Q_4696_MONOMER

676. RXN-14025
   UMP(2-) + H2O ⇌ uridine + phosphate  (intracellular)
   Genes: MetaCyc_GH5Q_3434_MONOMER or MetaCyc_GH5Q_4100_MONOMER

677. MNXR61617_i, EC 2.7.8.6
   UMP(2-) + α-D-galactosyl-diphosphoundecaprenol ⇌ ditrans,octacis-undecaprenyl phosphate + UDP-alpha-D-galactose  (intracellular)
   Genes: MetaCyc_GH5Q_1362_MONOMER or MetaCyc_GH5Q_1639_MONOMER

678. MNXR21181_i
   4 H2O + 2 a peptidoglycan dimer (mycobacteria) ⇌ H(+) + a peptidoglycan with L,D cross-links (mycobacteria) + 4 D-alanine zwitterion + ω, mono-trans,octa-cis-decaprenyl diphosphate  (intracellular)

679. MNXR62358_i, EC 3.4.16.4
   H(+) + a peptidoglycan with D,D cross-link (E. faecium) + 4 D-alanine zwitterion + Undecaprenyl diphosphate ⇌ 2 a peptidoglycan dimer (E. faeciums) + 3 H2O  (intracellular)
   Genes: MetaCyc_GH5Q_1914_MONOMER

680. MNXR62357_i, EC 2.4.1.129
   H(+) + a peptidoglycan dimer (E. faeciums) + Undecaprenyl diphosphate ⇌ 2 N-acetylmuramoyl-L-alanyl-D-isoglutaminyl-N-(β-D-asparaginyl)-L-lysyl-D-alanyl-D-alanine-diphosphoundecaprenyl-N-acetylglucosamine  (intracellular)
   Genes: MetaCyc_GH5Q_302_MONOMER

681. MNXR62348_i, EC 3.4.16.4
   a peptidoglycan dimer (meso-diaminopimelate containing) + 2 H2O ⇌ a peptidoglycan with D,D cross-links (meso-diaminopimelate containing) + 2 D-alanine zwitterion + Undecaprenyl diphosphate  (intracellular)
   Genes: MetaCyc_GH5Q_1914_MONOMER

682. MNXR62278_i, EC 3.4.16.4
   H(+) + a peptidoglycan with D,D cross-link (S. aureus) + 4 D-alanine zwitterion + Undecaprenyl diphosphate ⇌ 2 a peptidoglycan dimer (S. aureus) + 3 H2O  (intracellular)
   Genes: MetaCyc_GH5Q_1914_MONOMER

683. MNXR62347_i, EC 2.4.1.129
   H(+) + a peptidoglycan dimer (S. aureus) + Undecaprenyl diphosphate ⇌ 2 undecaprenyldiphospho-N-acetyl-(N-acetylglucosaminyl)muramoyl-L-alanyl-D-isoglutaminyl-(glycyl)5-L-lysyl-D-alanyl-D-alanine  (intracellular)
   Genes: MetaCyc_GH5Q_302_MONOMER

684. MNXR19851_i, EC 3.4.16.4
   D-alanine zwitterion + a N-acetylglucosamine--N-acetylmuramyl-(tetrapeptide) pyrophosphoryl-undecaprenol ⇌ a lipid II + H2O  (intracellular)
   Genes: MetaCyc_GH5Q_1914_MONOMER

685. MNXR61525_i, EC 2.4.1.129
   undecaprenyldiphosphonato-N-acetyl-(N-acetylglucosaminyl)muramoyl-L-alanyl-gamma-D-glutamyl-L-lysyl-D-alanyl-D-alanine + peptidoglycan ⇌ peptidoglycan + Undecaprenyl diphosphate  (intracellular)
   Genes: MetaCyc_GH5Q_302_MONOMER

686. MNXR63920_i, EC 2.4.1.129
   H(+) + a peptidoglycan dimer (meso-diaminopimelate containing) + Undecaprenyl diphosphate ⇌ 2 N-acetylmuramoyl-L-alanyl-D-glutamyl-meso-2,6-diaminopimelyl-D-alanyl-D-alanine-diphosphoundecaprenyl-N-acetylglucosamine  (intracellular)
   Genes: MetaCyc_GH5Q_302_MONOMER

687. MNXR62355_i, EC 2.4.1.129
   H(+) + a peptidoglycan dimer (tetrapeptide) + Undecaprenyl diphosphate ⇌ 2 N-acetylmuramoyl-L-alanyl-D-isoglutaminyl-N-(β-D-asparaginyl)-L-lysyl-D-alanine-diphosphoundecaprenyl-N-acetylglucosamine  (intracellular)
   Genes: MetaCyc_GH5Q_302_MONOMER

688. MNXR20373_i, EC 2.7.1.6
   H(+) + alpha-D-galactose 1-phosphate(2-) + ADP ⇌ ATP + alpha-D-galactose  (intracellular)

689. MNXR8754_i, EC 5.1.3.3, 5.1.3.-
   beta-D-galactose ⇌ alpha-D-galactose  (intracellular)
   Genes: MetaCyc_GH5Q_1292_MONOMER or MetaCyc_GH5Q_3799_MONOMER

690. MNXR24087_i, EC 3.1.3.-
   H2O + a protein L-serine phosphate ⇌ a [protein]-L-serine + phosphate  (intracellular)
   Genes: MetaCyc_GH5Q_1814_MONOMER or MetaCyc_GH5Q_2049_MONOMER or MetaCyc_GH5Q_2350_MONOMER or MetaCyc_GH5Q_2628_MONOMER or MetaCyc_GH5Q_3452_MONOMER or MetaCyc_GH5Q_3875_MONOMER

691. MNXR37688_i, EC 6.2.1.26
   ADP + phosphate + 4-(2'-carboxyphenyl)-4-oxobutyryl-CoA ⇌ CoA + 2-succinatobenzoate + ATP  (intracellular)
   Genes: MetaCyc_GH5Q_3191_MONOMER

692. MNXR20028_i, EC 4.2.99.18
   a 3'-terminal unsaturated sugar + a 5'-phosphopolynucleotide ⇌ a DNA containing abasic site  (intracellular)
   Genes: MetaCyc_GH5Q_2397_MONOMER or MetaCyc_GH5Q_4068_MONOMER or MetaCyc_GH5Q_700_MONOMER

693. MNXR24138_i, EC 4.2.99.18
   a DNA containing a apyrimidinic site ⇌ a damaged DNA pyrimidine  (intracellular)
   Genes: MetaCyc_GH5Q_2397_MONOMER or MetaCyc_GH5Q_4068_MONOMER or MetaCyc_GH5Q_700_MONOMER

694. MNXR2316_i, EC 6.3.3.2
   (6R)-5,10-methenyltetrahydrofolate + ADP + phosphate ⇌ (6S)-5-formyltetrahydrofolate(2-) + ATP  (intracellular)

695. MNXR49662_i, EC 3.2.1.4
   cellodextrin ⇌ cellulose + H2O  (intracellular)
   Genes: MetaCyc_GH5Q_1267_MONOMER or MetaCyc_GH5Q_1663_MONOMER or MetaCyc_GH5Q_1713_MONOMER or MetaCyc_GH5Q_3796_MONOMER

696. MNXR20621_i, EC 1.11.1.7
   2 H2O + 2 a phenoxyl radical of a phenolic donor ⇌ a phenolic donor + hydrogen peroxide  (intracellular)
   Genes: MetaCyc_GH5Q_3864_MONOMER

697. MNXR61591_i, EC 2.4.1.83
   H(+) + a dolichyl phosphate + GDP-alpha-D-mannose ⇌ GDP(2-) + a dolichyl β-D-mannosyl phosphate  (intracellular)
   Genes: MetaCyc_GH5Q_3520_MONOMER or MetaCyc_GH5Q_4681_MONOMER

698. MNXR63988_i, EC 1.17.4.-
   H2O + dGDP + an oxidized NrdH glutaredoxin-like protein ⇌ GDP(2-) + a reduced NrdH glutaredoxin-like protein  (intracellular)

699. MNXR63987_i, EC 1.17.4.-
   H2O + dADP + an oxidized NrdH glutaredoxin-like protein ⇌ ADP + a reduced NrdH glutaredoxin-like protein  (intracellular)

700. MNXR63986_i, EC 1.17.4.-
   UDP + a reduced NrdH glutaredoxin-like protein ⇌ H2O + dUDP + an oxidized NrdH glutaredoxin-like protein  (intracellular)

701. MNXR62119_i, EC 1.17.4.-
   CDP + an oxidized NrdH glutaredoxin-like protein ⇌ H2O + dCDP + a reduced NrdH glutaredoxin-like protein  (intracellular)

702. MNXR55552_i, EC 2.7.6.5
   H(+) + guanosine 3',5'-bis(diphosphate) + AMP ⇌ ATP + GDP(2-)  (intracellular)

703. MNXR24544_i, EC 2.3.1.-
   a (R)-3-hydroxylignoceroyl-[acp] ⇌ a trans-tetracos-2-enoyl-[acp] + H2O  (intracellular)

704. MNXR24494_i, EC 2.3.1.-
   a (R)-3-hydroxyarachidoyl-[acp] ⇌ a trans-eicos-2-enoyl-[acp] + H2O  (intracellular)

705. MNXR61645_i, EC 3.1.21.1
   double-stranded DNA ⇌ a 5' phosphodinucleotide + a 5'-phosphooligonucleotide  (intracellular)
   Genes: MetaCyc_GH5Q_642_MONOMER

706. MNXR63859_i, EC 3.1.11.5
   double-stranded DNA ⇌ a 5'-phosphooligonucleotide  (intracellular)
   Genes: MetaCyc_GH5Q_1157_MONOMER or MetaCyc_GH5Q_2649_MONOMER

707. Adenosine 3',5'-bisphosphate 3'-phosphohydrolase, EC 3.1.3.7
   H2O + adenosine 3',5'-bisphosphate ⇌ AMP + phosphate  (intracellular)
   Genes: MetaCyc_GH5Q_1794_MONOMER

708. MNXR19655_i, EC 3.1.22.4
   DNA combined with exogenous DNA to form a recombinational junction ⇌ resolution of recombinational junction formation of two intact strands  (intracellular)
   Genes: MetaCyc_GH5Q_1428_MONOMER or MetaCyc_GH5Q_4627_MONOMER

709. MNXR61929_i, EC 4.1.99.3
   cyclobutadipyrimidine ⇌ DNA-Adjacent-Pyrimidines  (intracellular)
   Genes: MetaCyc_GH5Q_3529_MONOMER

710. Nucleoside-2',3'-cyclic-phosphate 3'-nucleotidohydrolase, EC 3.1.4.16
   H2O + a nucleoside 2',3'-cyclic phosphate ⇌ H(+) + nucleoside 3'-phosphate  (intracellular)
   Genes: MetaCyc_GH5Q_3460_MONOMER

711. MNXR63918_i, EC 3.1.2.-
   H2O + 3-trans,5-cis-tetradecadienoyl-CoA ⇌ H(+) + CoA + 3-trans,5-cis-tetradecadienoate  (intracellular)

712. MNXR63919_i
   3-trans,5-cis-tetradecadienoyl-CoA ⇌ 2-trans,5-cis-tetradecadienoyl-CoA  (intracellular)

713. MNXR24269_i
   H2O + 2-trans,5-cis-tetradecadienoyl-CoA ⇌ 3-hydroxy-5-cis-tetradecenoyl-CoA  (intracellular)
   Genes: MetaCyc_GH5Q_441_MONOMER

714. RXN-13908
   10-formyltetrahydrofolate-4a-carbinolamine: C20H21N7O8 ⇌ q-10-formyldihydrofolate: C20H19N7O7 + H2O  (intracellular)
   Genes: MetaCyc_GH5Q_2966_MONOMER

715. MNXR37677_i, EC 2.4.2.1
   purine ribonucleoside + arsenate(2-) ⇌ ribose-1-arsenate + purine nucleobase  (intracellular)
   Genes: MetaCyc_GH5Q_60_MONOMER or MetaCyc_GH5Q_3675_MONOMER

716. RXN-14029
   a purine 2'-deoxyribonucleoside: + phosphate ⇌ purine nucleobase + 2-deoxy-alpha-D-ribose 1-phosphate(2-)  (intracellular)
   Genes: MetaCyc_GH5Q_60_MONOMER or MetaCyc_GH5Q_3675_MONOMER

717. MNXR37237_i, EC 2.4.2.1
   purine ribonucleoside + phosphate ⇌ alpha-D-ribose 1-phosphate(2-) + purine nucleobase  (intracellular)
   Genes: MetaCyc_GH5Q_60_MONOMER or MetaCyc_GH5Q_3675_MONOMER

718. MNXR63873_i, EC 2.7.7.-
   single-stranded DNA ⇌ a short RNA Segment  (intracellular)
   Genes: MetaCyc_GH5Q_204_MONOMER or MetaCyc_GH5Q_638_MONOMER or MetaCyc_GH5Q_3348_MONOMER

719. MNXR21330_i, EC 4.2.1.17
   H2O + 4-coumaroyl-CoA ⇌ 3-(4-hydroxyphenyl)-3-hydroxy-propionyl-CoA  (intracellular)
   Genes: MetaCyc_GH5Q_441_MONOMER or MetaCyc_GH5Q_524_MONOMER

720. MNXR61838_i, EC 5.99.1.3
   ATP + double-stranded DNA ⇌ a negatively supercoiled DNA + ADP + phosphate  (intracellular)
   Genes: MetaCyc_GH5Q_2988_MONOMER or MetaCyc_GH5Q_96_MONOMER or MetaCyc_GH5Q_97_MONOMER or MetaCyc_GH5Q_2383_MONOMER or MetaCyc_GH5Q_2574_MONOMER

721. MNXR20040_i, EC 5.99.1.2
   a negatively supercoiled DNA ⇌ a relaxed DNA  (intracellular)
   Genes: MetaCyc_GH5Q_2988_MONOMER or MetaCyc_GH5Q_3872_MONOMER or MetaCyc_GH5Q_3488_MONOMER

722. MNXR62029_i, EC 4.2.1.17
   H2O + methylacrylyl-CoA ⇌ 3-hydroxy-2-methylpropanoyl-CoA(4-)  (intracellular)
   Genes: MetaCyc_GH5Q_441_MONOMER or MetaCyc_GH5Q_524_MONOMER

723. MNXR62102_i, EC 2.5.1.17
   ATP + cob(I)yrinate a,c-diamide ⇌ adenosylcob(III)yrinate a,c-diamide + triphosphate(4-)  (intracellular)
   Genes: MetaCyc_GH5Q_1883_MONOMER

724. MNXR20666_i, EC 3.1.3.48
   H2O + a protein-L-tyrosine phosphate ⇌ a [protein]-L-tyrosine + phosphate  (intracellular)
   Genes: MetaCyc_GH5Q_1026_MONOMER or MetaCyc_GH5Q_1514_MONOMER or MetaCyc_GH5Q_2024_MONOMER or MetaCyc_GH5Q_3031_MONOMER

725. MNXR19561_i, EC 2.7.10.1, 2.7.10.2
   H(+) + ADP + a protein-L-tyrosine phosphate ⇌ ATP + a [protein]-L-tyrosine  (intracellular)
   Genes: MetaCyc_GH5Q_1816_MONOMER or MetaCyc_GH5Q_4251_MONOMER or MetaCyc_GH5Q_4431_MONOMER or MetaCyc_GH5Q_4490_MONOMER

726. MNXR36969_i, EC 4.2.2.12
   an oligosaccharide with 4-deoxy-α-L-threo-hex-4-enuronosyl end + β-D-Man-4,6-pyruvate ⇌ xanthan  (intracellular)
   Genes: MetaCyc_GH5Q_1518_MONOMER

727. RXN-14026
   CMP + H2O ⇌ cytidine + phosphate  (intracellular)
   Genes: MetaCyc_GH5Q_3434_MONOMER or MetaCyc_GH5Q_4100_MONOMER

728. ATP:myosin-light-chain O-phosphotransferase, EC 2.7.11.18
   H(+) + ATP + myosin light-chain ⇌ ADP + myosin light-chain phosphate  (intracellular)
   Genes: MetaCyc_GH5Q_719_MONOMER or MetaCyc_GH5Q_2899_MONOMER

729. MNXR24190_i, EC 6.5.1.-
   a 3' half-tRNA molecule with a hydroxyl on its 5' end ⇌ a ligated tRNA  (intracellular)
   Genes: MetaCyc_GH5Q_2948_MONOMER

730. MNXR37951_i, EC 2.-.-.-
   H(+) + ADP + (heptosyl)2-Kdo2-lipid A ⇌ ADP-L-glycero-beta-D-manno-heptose + heptosyl-Kdo2-lipid A  (intracellular)
   Genes: MetaCyc_GH5Q_1615_MONOMER or MetaCyc_GH5Q_2925_MONOMER

731. MNXR61873_i, EC 3.1.1.29
   H2O + N-substituted aminoacyl-tRNA ⇌ an N-substituted amino acid + polynucleotide  (intracellular)
   Genes: MetaCyc_GH5Q_3516_MONOMER

732. MNXR62606_i, EC 3.1.1.29
   H2O + Asn-tRNA(Asn) ⇌ 2 H(+) + L-asparagine zwitterion + tRNA(Asn)  (intracellular)
   Genes: MetaCyc_GH5Q_3516_MONOMER

733. MNXR62919_i, EC 3.1.3.27
   H2O + phosphatidylglycerophosphate (1-octadecenoyl(9Z), 2-palmitoyl) ⇌ phosphate + 1-18:1-2-16:0-phosphatidylglycerol  (intracellular)
   Genes: MetaCyc_GH5Q_1276_MONOMER

734. MNXR19648_i, EC 3.1.21.2
   an AP(apurinic or apyrimidinic) site created by glycosylic bond cleavage ⇌ AP site removed from DNA  (intracellular)
   Genes: MetaCyc_GH5Q_1240_MONOMER

735. MNXR36807_i, EC 2.6.1.50
   1-ammonio-1-deoxy-scyllo-inositol + 2-oxoglutaramate ⇌ L-glutamine zwitterion + 2D-2,3,5/4,6-pentahydroxycyclohexanone  (intracellular)
   Genes: MetaCyc_GH5Q_1638_MONOMER or MetaCyc_GH5Q_1648_MONOMER or MetaCyc_GH5Q_2412_MONOMER

736. ATP:phosphorylase-b phosphotransferase, EC 2.7.11.19
   2 ATP + a phosphorylase b ⇌ a phosphorylase a + 2 ADP  (intracellular)
   Genes: MetaCyc_GH5Q_1109_MONOMER

737. D-arabinose-5-phosphate aldose-ketose-isomerase, EC 5.3.1.13
   D-arabinose 5-phosphate ⇌ D-ribulose 5-phosphate(2-)  (intracellular)
   Genes: MetaCyc_GH5Q_1395_MONOMER

738. MNXR22021_i, EC 3.1.1.1
   H2O + salicyl-6-hydroxy-2-cyclohexene-on-oyl ⇌ H(+) + salicyl alcohol + 6-hydroxy-2-cyclohexen-one-carboxylate  (intracellular)
   Genes: MetaCyc_GH5Q_107_MONOMER or MetaCyc_GH5Q_710_MONOMER or MetaCyc_GH5Q_1539_MONOMER or MetaCyc_GH5Q_1753_MONOMER or MetaCyc_GH5Q_2121_MONOMER or MetaCyc_GH5Q_2766_MONOMER

739. MNXR22022_i, EC 3.1.1.1
   H2O + benzyl-6-hydroxy-2-cyclohexene-on-oyl ⇌ H(+) + benzyl alcohol + 6-hydroxy-2-cyclohexen-one-carboxylate  (intracellular)
   Genes: MetaCyc_GH5Q_107_MONOMER or MetaCyc_GH5Q_710_MONOMER or MetaCyc_GH5Q_1539_MONOMER or MetaCyc_GH5Q_1753_MONOMER or MetaCyc_GH5Q_2121_MONOMER or MetaCyc_GH5Q_2766_MONOMER

740. MNXR24194_i, EC 5.99.1.-
   a DNA segment ⇌ a DNA segment in reverse orientation  (intracellular)
   Genes: MetaCyc_GH5Q_205_MONOMER or MetaCyc_GH5Q_2724_MONOMER

741. MNXR26369_i, EC 6.3.2.10
   H(+) + UDP-N-acetylmuramoyl-L-alanyl-gamma-D-glutamyl-L-lysyl-D-alanyl-D-alanine(3-) + ADP + phosphate ⇌ ATP + D-alanyl-D-alanine + UDP-N-acetylmuramoyl-L-alanyl-D-gamma-glutamyl-L-lysine(3-)  (intracellular)
   Genes: MetaCyc_GH5Q_3394_MONOMER

742. MNXR20567_i, EC 2.7.1.59
   H(+) + N-acetyl-D-glucosamine 6-phosphate + ADP ⇌ N-acetyl-beta-D-glucosamine + ATP  (intracellular)

743. MNXR19569_i, EC 2.7.11.25
   phosphorylated mitogen-activated protein kinase kinase + ADP ⇌ mitogen-activated protein kinase kinase + ATP  (intracellular)
   Genes: MetaCyc_GH5Q_1521_MONOMER or MetaCyc_GH5Q_2822_MONOMER or MetaCyc_GH5Q_3060_MONOMER or MetaCyc_GH5Q_4419_MONOMER

744. beta-Lactamhydrolase, EC 3.5.2.6
   beta-lactam + H2O ⇌ a substituted β-amino acid  (intracellular)
   Genes: MetaCyc_GH5Q_117_MONOMER or MetaCyc_GH5Q_1534_MONOMER or MetaCyc_GH5Q_2668_MONOMER or MetaCyc_GH5Q_2749_MONOMER or MetaCyc_GH5Q_3004_MONOMER or MetaCyc_GH5Q_3005_MONOMER or MetaCyc_GH5Q_3168_MONOMER or MetaCyc_GH5Q_3233_MONOMER or MetaCyc_GH5Q_3375_MONOMER or MetaCyc_GH5Q_3825_MONOMER or MetaCyc_GH5Q_4076_MONOMER or MetaCyc_GH5Q_4312_MONOMER

745. MNXR48354_i, EC 5.4.99.12
   a tRNA pseudouridine38-40 ⇌ a tRNA uridine38-40  (intracellular)
   Genes: MetaCyc_GH5Q_1330_MONOMER or MetaCyc_GH5Q_2461_MONOMER

746. MNXR24139_i, EC 3.2.2.23
   an AP(apurinic or apyrimidinic) site created by glycosylic bond cleavage ⇌ a damaged DNA (purine or pyrimidine)  (intracellular)
   Genes: MetaCyc_GH5Q_1090_MONOMER

747. MNXR24324_i, EC 3.1.13.1
   AMP + RNase II substrate with no poly-A tail ⇌ RNase II poly-A substrate mRNA  (intracellular)
   Genes: MetaCyc_GH5Q_2785_MONOMER

748. MNXR22400_i
   cyclic- 3,4-O-oxalyl-L-threonate ⇌ cyclic-2,3-O-oxalyl-L-threonate  (intracellular)

749. MNXR22398_i
   2,3-diketogulonate ⇌ 2-carboxy-L-xylonolactone  (intracellular)

750. MNXR22399_i
   H2O + 2-carboxy-L-xylonolactone ⇌ H(+) + 2-carboxy-L-threo-pentonate  (intracellular)

751. MNXR8084_i, EC 2.7.1.14
   H(+) + sedoheptulose 7-phosphate(2-) + ADP ⇌ ATP + sedoheptulose  (intracellular)
   Genes: MetaCyc_GH5Q_2202_MONOMER

752. RXN-14006
   S-methyl-5-thio-D-ribulose 1-phosphate(2-) ⇌ 1-methylthio-xylulose 5-phosphate: C6H11O7PS  (intracellular)

753. BIOMASS_REACTION
   glycine + L-tyrosine zwitterion + L-aspartate(1-) + L-lysinium(1+) + L-threonine zwitterion + L-isoleucine zwitterion + L-leucine zwitterion + L-valine zwitterion + L-argininium(1+) + L-asparagine zwitterion + glutamate(1-) + L-glutamine zwitterion + L-proline + L-histidine zwitterion + L-alanine zwitterion + L-serine + L-cysteine zwitterion + L-methionine zwitterion + L-phenylalanine + L-tryptophan zwitterion + AMP + GMP(3-) + CMP + UMP(2-) + dAMP + dGMP(2-) + dCMP(2-) + dTMP + glycogen + ATP → ADP + phosphate + biomass  (biomass)

754. MNXR20651_i, EC 2.7.4.1
   ATP + long chain polyphosphate ⇌ long chain polyphosphate + ADP  (intracellular)
   Genes: MetaCyc_GH5Q_3052_MONOMER or MetaCyc_GH5Q_2711_MONOMER

755. MNXR63593_i, EC 1.11.1.7
   hydrogen peroxide + 2 Betanidin ⇌ betanidin quinone + 2 H2O + Betanidin  (intracellular)
   Genes: MetaCyc_GH5Q_3864_MONOMER

756. MNXR61766_i, EC 3.4.19.5
   H2O + protein polypeptide chain ⇌ aspartate(1-) + protein polypeptide chain  (intracellular)
   Genes: MetaCyc_GH5Q_3003_MONOMER

757. ATP:protein phosphotransferase, EC 2.7.1.13, 2.7.11.1, 2.7.11.10, 2.7.11.11, 2.7.11.12, 2.7.11.13, 2.7.11.17, 2.7.11.21, 2.7.11.22, 2.7.11.24, 2.7.11.25, 2.7.11.30, 2.7.11.8, 2.7.11.9, 2.7.12.1, 2.7.12.2
   ATP + protein polypeptide chain ⇌ a phosphoprotein + ADP  (intracellular)
   Genes: MetaCyc_GH5Q_40_MONOMER or MetaCyc_GH5Q_1375_MONOMER or MetaCyc_GH5Q_1731_MONOMER or MetaCyc_GH5Q_1992_MONOMER or MetaCyc_GH5Q_2151_MONOMER or MetaCyc_GH5Q_2445_MONOMER or MetaCyc_GH5Q_2693_MONOMER or MetaCyc_GH5Q_2919_MONOMER or MetaCyc_GH5Q_3285_MONOMER or MetaCyc_GH5Q_3315_MONOMER or MetaCyc_GH5Q_1866_MONOMER or MetaCyc_GH5Q_4482_MONOMER or MetaCyc_GH5Q_139_MONOMER or MetaCyc_GH5Q_468_MONOMER or MetaCyc_GH5Q_938_MONOMER or MetaCyc_GH5Q_1189_MONOMER or MetaCyc_GH5Q_1245_MONOMER or MetaCyc_GH5Q_2134_MONOMER or MetaCyc_GH5Q_2227_MONOMER or MetaCyc_GH5Q_2594_MONOMER or MetaCyc_GH5Q_2829_MONOMER or MetaCyc_GH5Q_3374_MONOMER

758. Phosphoprotein phosphohydrolase, EC 3.1.3.16
   H2O + a phosphoprotein ⇌ protein polypeptide chain + phosphate  (intracellular)
   Genes: MetaCyc_GH5Q_1514_MONOMER

759. MNXR20019_i, EC 4.2.2.2
   a pectate ⇌ a pectate + a pectate oligosaccharide with 4-(4-deoxy-α-D-galact-4-enuronosyl)-D-galacturonate end  (intracellular)
   Genes: MetaCyc_GH5Q_268_MONOMER or MetaCyc_GH5Q_697_MONOMER